AGORA2 Lachnoclostridium nov ERR2230115: Valine, leucine, and isoleucine metabolism
Organism: Lachnoclostridium nov ERR2230115
19 reactions and 9 genes.
Reactions are grouped by the subsystem they have in other AGORA2 strains.

1. (R)-2,3-Dihydroxy-3-methylpentanoate:NADP+ oxidoreductase (23DHMPO), EC 1.1.1.86
   (R)-2,3-Dihydroxy-3-methylpentanoate + NADP+ ⇌ (R)-3-Hydroxy-3-methyl-2-oxopentanoate + H+ + NADPH  (cytoplasm)
   Genes: ERR2230115.contigs.RAST.CDS.2779
   MetaNetX MNXR83171

2. (S)-2-Aceto-2-hydroxybutanoate isomerase (2AHBUTI), EC 1.1.1.86, 5.4.99.3
   (S)-2-Aceto-2-hydroxybutanoate ⇌ (R)-3-Hydroxy-3-methyl-2-oxopentanoate  (cytoplasm)
   Genes: ERR2230115.contigs.RAST.CDS.2779
   MetaNetX MNXR76597

3. dihydroxy-acid dehydratase (2,3-dihydroxy-3-methylbutanoate) (DHAD1), EC 4.2.1.9
   (R)-2,3-Dihydroxy-3-methylbutanoate → 3-methyl-2-oxobutanoate + H2O  (cytoplasm)
   Genes: ERR2230115.contigs.RAST.CDS.3279
   MetaNetX MNXR68691

4. 3-methyl-2-oxobutanoate synthase (3MOBS), EC 2.3.3.13, 4.1.3.12
   3-Carboxy-3-hydroxy-4-methylpentanoate + CoA + H+ ⇌ 3-methyl-2-oxobutanoate + Acetyl-CoA + H2O  (cytoplasm)
   Genes: ERR2230115.contigs.RAST.CDS.2783
   MetaNetX MNXR3135

5. Valine Transaminase (VALTA), EC 2.6.1.42, 2.6.1.6
   2-Oxoglutarate + L-valine ⇌ 3-methyl-2-oxobutanoate + L-glutamate  (cytoplasm)
   Genes: ERR2230115.contigs.RAST.CDS.2520
   KEGG R01214; MetaNetX MNXR96230

6. Isoleucine Transaminase (ILETA), EC 2.6.1.42
   2-Oxoglutarate + L-isoleucine ⇌ 3-methyl-2-oxopentanoate + L-glutamate  (cytoplasm)
   Genes: ERR2230115.contigs.RAST.CDS.2520
   Rhea 24804; KEGG R02199; MetaNetX MNXR96228

7. 2-oxoisovalerate dehydrogenase (acylating; 3-methyl-2-oxopentanoate) (OIVD3), EC 1.2.1.25
   3-methyl-2-oxopentanoate + CoA + NAD+ → 2-methylbutanoyl-CoA(4-) + CO2 + NADH  (cytoplasm)
   MetaNetX MNXR79602

8. Leucine Transaminase (LEUTA), EC 2.6.1.42, 2.6.1.6, 2.6.1.67
   2-Oxoglutarate + L-leucine ⇌ 4-methyl-2-oxopentanoate + L-glutamate  (cytoplasm)
   Genes: ERR2230115.contigs.RAST.CDS.2520
   Rhea 18324; KEGG R01090; MetaNetX MNXR96229

9. 2-oxoisovalerate dehydrogenase (acylating; 4-methyl-2-oxopentaoate) (OIVD1r), EC 1.2.1.25
   4-methyl-2-oxopentanoate + CoA + NAD+ ⇌ CO2 + Isovaleryl-CoA + NADH  (cytoplasm)
   MetaNetX MNXR3955

10. Dihydroxy-acid dehydratase (2,3-dihydroxy-3-methylpentanoate) (DHAD2), EC 4.2.1.9
   (R)-2,3-Dihydroxy-3-methylpentanoate → 3-methyl-2-oxopentanoate + H2O  (cytoplasm)
   Genes: ERR2230115.contigs.RAST.CDS.3279
   MetaNetX MNXR79704

11. 3-isopropylmalate dehydrogenase (EC 1.1.1.85) (IPMDr)
   3-Carboxy-2-hydroxy-4-methylpentanoate + NAD+ ⇌ 3-Carboxy-4-methyl-2-oxopentanoate + H+ + NADH  (cytoplasm)
   Genes: ERR2230115.contigs.RAST.CDS.3280
   MetaNetX MNXR3132

12. 3-isopropylmalate dehydratase (IPPMIa), EC 4.2.1.33
   3-Carboxy-2-hydroxy-4-methylpentanoate ⇌ 2-Isopropylmaleate + H2O  (cytoplasm)
   Genes: ERR2230115.contigs.RAST.CDS.505 or ERR2230115.contigs.RAST.CDS.504 or (ERR2230115.contigs.RAST.CDS.505 and ERR2230115.contigs.RAST.CDS.504)
   MetaNetX MNXR3134

13. 2-isopropylmalate hydratase (IPPMIb), EC 4.2.1.33
   2-Isopropylmaleate + H2O ⇌ 3-Carboxy-3-hydroxy-4-methylpentanoate  (cytoplasm)
   Genes: ERR2230115.contigs.RAST.CDS.505 or ERR2230115.contigs.RAST.CDS.504 or (ERR2230115.contigs.RAST.CDS.505 and ERR2230115.contigs.RAST.CDS.504)
   MetaNetX MNXR3133

14. ketol-acid reductoisomerase (2,3-dihydroxy-3-methylbutanoate) (KARA1), EC 1.1.1.86
   (R)-2,3-Dihydroxy-3-methylbutanoate + NADP+ ⇌ (S)-2-Acetolactate + H+ + NADPH  (cytoplasm)
   Genes: ERR2230115.contigs.RAST.CDS.2779
   MetaNetX MNXR69294

15. 2-Acetolactate pyruvate-lyase (carboxylating) (ACLS_b), EC 2.2.1.6
   (S)-2-Acetolactate + Thiamine diphosphate ⇌ Hydroxy ethyl Thiamin diphosphate + Pyruvate  (cytoplasm)
   Genes: ERR2230115.contigs.RAST.CDS.3278 and ERR2230115.contigs.RAST.CDS.2778
   MetaNetX MNXR70454

16. (S)-2-Aceto-2-hydroxybutanoate pyruvate-lyase (carboxylating) (ACHBPL), EC 2.2.1.6
   2-Oxobutanoate + Hydroxy ethyl Thiamin diphosphate ⇌ (S)-2-Aceto-2-hydroxybutanoate + Thiamine diphosphate  (cytoplasm)
   Genes: ERR2230115.contigs.RAST.CDS.2778 and ERR2230115.contigs.RAST.CDS.3278
   MetaNetX MNXR79679

17. pyruvatethiamin diphosphate acetaldehydetransferase (ACLS_a), EC 2.2.1.6
   H+ + Pyruvate + Thiamine diphosphate → CO2 + Hydroxy ethyl Thiamin diphosphate  (cytoplasm)
   Genes: ERR2230115.contigs.RAST.CDS.2778 and ERR2230115.contigs.RAST.CDS.3278
   MetaNetX MNXR73600

18. (S)-2-Acetolactate isomerase (ALACI), EC 5.4.99.3, 1.1.1.86
   (S)-2-Acetolactate ⇌ 2-Oxo-3-hydroxyisovalerate  (cytoplasm)
   Genes: ERR2230115.contigs.RAST.CDS.2779
   MetaNetX MNXR74397

19. ketol-acid reductoisomerase (2,3-dihydroxy-3-methylbutanoate) (KARA3), EC 1.1.1.86
   (R)-2,3-Dihydroxy-3-methylbutanoate + NADP+ ⇌ 2-Oxo-3-hydroxyisovalerate + H+ + NADPH  (cytoplasm)
   Genes: ERR2230115.contigs.RAST.CDS.2779
   MetaNetX MNXR74267

Genes: ERR2230115.contigs.RAST.CDS.2779, ERR2230115.contigs.RAST.CDS.2783, ERR2230115.contigs.RAST.CDS.2778, ERR2230115.contigs.RAST.CDS.3278, ERR2230115.contigs.RAST.CDS.3279, ERR2230115.contigs.RAST.CDS.2520, ERR2230115.contigs.RAST.CDS.3280, ERR2230115.contigs.RAST.CDS.505, ERR2230115.contigs.RAST.CDS.504